1144317.0 (lanl/friendlyNets): Citrate cycle (TCA cycle)
Organism: Acidovorax sp. CF316
12 reactions and 25 genes.
The model file names no subsystems; reactions are grouped by the subsystem or pathway that their identifiers have in BiGG, VMH, KEGG or MetaCyc, so a group may be only a fragment of its pathway.

- ATP + Pyruvate + H2CO3 => ADP + Phosphate + Oxaloacetate + H+ in the cytosol. Pyruvate:carbon-dioxide ligase (ADP-forming) (EC 6.4.1.1), encoded by EJE53474.1 or EJE50547.1 or EJE53969.1 or EJE52430.1.
- L-Malate + NAD <=> NADH + Oxaloacetate + H+ in the cytosol. (S)-malate:NAD+ oxidoreductase (EC 1.1.1.299, 1.1.1.37), encoded by EJE54808.1.
- H2O + Acetyl-CoA + Oxaloacetate => CoA + H+ + Citrate in the cytosol. acetyl-CoA:oxaloacetate C-acetyltransferase (thioester-hydrolysing) (EC 2.3.3.1, 2.3.3.16, 2.3.3.3), encoded by EJE54815.1 or EJE49654.1 or EJE55036.1 or EJE51029.1.
- Citrate <=> H2O + cis-Aconitate in the cytosol. citrate hydro-lyase (cis-aconitate-forming) (EC 4.2.1.3, 4.2.1.4), encoded by EJE51799.1 or EJE53992.1 or EJE54804.1.
- Isocitrate <=> cis-Aconitate + H2O in the cytosol. isocitrate hydro-lyase (cis-aconitate-forming) (EC 4.2.1.3), encoded by EJE51799.1 or EJE53992.1 or EJE54804.1.
- ATP + CoA + Succinate => ADP + Phosphate + Succinyl-CoA in the cytosol. Succinate:CoA ligase (ADP-forming) (EC 6.2.1.5), encoded by EJE49056.1 and EJE49055.1.
- Succinyl-CoA + Dihydrolipoamide <=> CoA + S-Succinyldihydrolipoamide in the cytosol. succinyl-CoA:enzyme N6-(dihydrolipoyl)lysine S-succinyltransferase (EC 2.3.1.61), encoded by EJE52339.1.
- 3-Carboxy-1-hydroxypropyl-ThPP + Lipoamide <=> S-Succinyldihydrolipoamide + TPP in the cytosol. 3-Carboxy-1-hydroxypropyl-ThPP:lipoamde (EC 1.2.4.2), encoded by EJE52338.1.
- 2-Oxoglutarate + TPP + H+ => CO2 + 3-Carboxy-1-hydroxypropyl-ThPP in the cytosol. 2-Oxoglutarate:Thiamin diphosphate 2-oxidoreductase(decarboxylating (EC 1.2.4.2), encoded by EJE52338.1.
- L-Malate <=> H2O + Fumarate in the cytosol. (S)-malate hydro-lyase (fumarate-forming) (EC 4.2.1.2), encoded by EJE52297.1 or EJE53990.1 or EJE49371.1 or EJE54443.1 or EJE52290.1 or EJE51050.1 or EJE51868.1.
- NADP + Isocitrate <=> NADPH + H+ + Oxalosuccinate in the cytosol. Isocitrate:NADP+ oxidoreductase (decarboxylating) (EC 1.1.1.42), encoded by EJE49899.1 or EJE49295.1.
- Oxalosuccinate + H+ => 2-Oxoglutarate + CO2 in the cytosol. oxalosuccinate carboxy-lyase (2-oxoglutarate-forming) (EC 1.1.1.42, 4.1.1.-), encoded by EJE49899.1 or EJE49295.1.

Genes: EJE49899.1, EJE49295.1, EJE52338.1, EJE53474.1, EJE50547.1, EJE53969.1, EJE52430.1, EJE52339.1, EJE54808.1, EJE49056.1, EJE49055.1, EJE52297.1, EJE53990.1, EJE49371.1, EJE54443.1, EJE52290.1, EJE51050.1, EJE51868.1, EJE51799.1, EJE53992.1, EJE54804.1, EJE54815.1, EJE49654.1, EJE55036.1, EJE51029.1